Glycerophospholipid metabolism - Neisseria meningitidis WUE 2594 (serogroup A)
KEGG pathway nmw00564
Organism: Neisseria meningitidis WUE 2594 (serogroup A) (Prokaryotes > Bacteria > Betaproteobacteria > Neisseria)
The steps and any description are KEGG's general ones. This genome's genes are matched to them by orthology.
Class: Metabolism > Lipid metabolism

Phosphatidylethanolamine (PE) biosynthesis, PA => PS => PE (module M00093, complete in this genome):
Step 1: Phosphatidate => CDP-diacylglycerol. CTP + Phosphatidate <=> Diphosphate + CDP-diacylglycerol (R01799, EC 2.7.7.41). Catalysed by phosphatidate cytidylyltransferase: cdsA (NMAA_1793).
Step 2: CDP-diacylglycerol => Phosphatidylserine. CDP-diacylglycerol + L-Serine <=> CMP + Phosphatidylserine (R01800, EC 2.7.8.8). Catalysed by CDP-diacylglycerol---serine O-phosphatidyltransferase: pss (NMAA_1048).
Step 3: Phosphatidylserine => Phosphatidylethanolamine. Phosphatidylserine <=> Phosphatidylethanolamine + CO2 (R02055, EC 4.1.1.65). Catalysed by phosphatidylserine decarboxylase: psd (NMAA_0761).

Further reactions:
  1,2-Diacyl-sn-glycerol => Phosphatidate. ATP + 1,2-Diacyl-sn-glycerol <=> ADP + Phosphatidate (R02240, EC 2.7.1.107). Catalysed by diacylglycerol kinase (ATP): dgk (NMAA_1239).
  Phosphatidylcholine => 1-Acyl-sn-glycero-3-phosphocholine. Phosphatidylcholine + H2O <=> 1-Acyl-sn-glycero-3-phosphocholine + Fatty acid (R01315, EC 3.1.1.4). Catalysed by phospholipase A1/A2: NMAA_1476.
  Phosphatidylcholine => 2-Acyl-sn-glycero-3-phosphocholine. Phosphatidylcholine + H2O <=> 2-Acyl-sn-glycero-3-phosphocholine + Fatty acid (R01316, EC 3.1.1.32). Catalysed by phospholipase A1/A2: NMAA_1476.
  sn-Glycerol 3-phosphate <=> Glycerone phosphate. sn-Glycerol 3-phosphate + NAD+ <=> Glycerone phosphate + NADH + H+ (R00842, EC 1.1.1.94). Catalysed by glycerol-3-phosphate dehydrogenase (NAD(P)+): gpsA (NMAA_0095).
  1-Acyl-sn-glycerol 3-phosphate => Phosphatidate. Phosphatidate + CoA <=> 1-Acyl-sn-glycerol 3-phosphate + Acyl-CoA (R02241, EC 2.3.1.51). Catalysed by 1-acyl-sn-glycerol-3-phosphate acyltransferase: nlaA (NMAA_1026), nlaB (NMAA_0120).
  sn-Glycerol 3-phosphate <=> Glycerone phosphate. sn-Glycerol 3-phosphate + NADP+ <=> Glycerone phosphate + NADPH + H+ (R00844, EC 1.1.1.94). Catalysed by glycerol-3-phosphate dehydrogenase (NAD(P)+): gpsA.
  sn-Glycerol 3-phosphate => 1-Acyl-sn-glycerol 3-phosphate. Acyl phosphate + sn-Glycerol 3-phosphate <=> 1-Acyl-sn-glycerol 3-phosphate + Orthophosphate (R12241, EC 2.3.1.275). Catalysed by acyl phosphate:glycerol-3-phosphate acyltransferase: NMAA_0828.
  Phosphatidylserine => 2-Acyl-sn-glycero-3-phosphoserine. Phosphatidylserine + H2O <=> 2-Acyl-sn-glycero-3-phosphoserine + Fatty acid (R04034, EC 3.1.1.32). Catalysed by phospholipase A1/A2: NMAA_1476.
  Phosphatidylethanolamine => 1-Acyl-sn-glycero-3-phosphoethanolamine. Phosphatidylethanolamine + H2O <=> 1-Acyl-sn-glycero-3-phosphoethanolamine + Fatty acid (R02053, EC 3.1.1.4). Catalysed by phospholipase A1/A2: NMAA_1476.
  Phosphatidylethanolamine => 2-Acyl-sn-glycero-3-phosphoethanolamine. Phosphatidylethanolamine + H2O <=> 2-Acyl-sn-glycero-3-phosphoethanolamine + Fatty acid (R02054, EC 3.1.1.32). Catalysed by phospholipase A1/A2: NMAA_1476.
  CDP-diacylglycerol => Phosphatidylglycerophosphate. CDP-diacylglycerol + sn-Glycerol 3-phosphate <=> CMP + Phosphatidylglycerophosphate (R01801, EC 2.7.8.5). Catalysed by CDP-diacylglycerol---glycerol-3-phosphate 3-phosphatidyltransferase: pgsA (NMAA_1268).
  Phosphatidylglycerophosphate => Phosphatidylglycerol. Phosphatidylglycerophosphate + H2O <=> Phosphatidylglycerol + Orthophosphate (R02029, EC 3.1.3.27). Catalysed by phosphatidylglycerophosphatase A: pgpA (NMAA_1542).
  Phosphatidylglycerol => Cardiolipin. Phosphatidylglycerol + Phosphatidylethanolamine <=> Cardiolipin + Ethanolamine (R11062, EC 2.7.8.-). Catalysed by cardiolipin synthase C: NMAA_1145.

Modules complete in this genome:
  Phosphatidylethanolamine (PE) biosynthesis, PA => PS => PE (M00093)
